Cardiolipin Biosynthesis CL(20:4(5Z,8Z,11Z,14Z)/20:4(5Z,8Z,11Z,14Z)/18:0/22:5(7Z,10Z,13Z,16Z,19Z)) (SMP0336237)

Organism: Mus musculus
Category: Metabolite Pathway / Metabolic

Description
Cardiolipin (CL) is an important component of the inner mitochondrial membrane where it constitutes about 20% of the total lipid composition. It is essential for the optimal function of numerous enzymes that are involved in mitochondrial energy metabolism (Wikipedia). Cardiolipin biosynthesis occurs mainly in the mitochondria, but there also exists an alternative synthesis route for CDP-diacylglycerol that takes place in the endoplasmic reticulum. This second route may supplement this pathway. All membrane-localized enzymes are coloured dark green in the image. First, dihydroxyacetone phosphate (or glycerone phosphate) from glycolysis is used by the cytosolic enzyme glycerol-3-phosphate dehydrogenase [NAD(+)] to synthesize sn-glycerol 3-phosphate. Second, the mitochondrial outer membrane enzyme glycerol-3-phosphate acyltransferase esterifies an acyl-group to the sn-1 position of sn-glycerol 3-phosphate to form 1-acyl-sn-glycerol 3-phosphate (lysophosphatidic acid or LPA). Third, the enzyme 1-acyl-sn-glycerol-3-phosphate acyltransferase converts LPA into phosphatidic acid (PA or 1,2-diacyl-sn-glycerol 3-phosphate) by esterifying an acyl-group to the sn-2 position of the glycerol backbone. PA is then transferred to the inner mitochondrial membrane to continue cardiolipin synthesis. Fourth, magnesium-dependent phosphatidate cytidylyltransferase catalyzes the conversion of PA into CDP-diacylglycerol. Fifth, CDP-diacylglycerol--glycerol-3-phosphate 3-phosphatidyltransferase synthesizes phosphatidylglycerophosphate (PGP). Sixth, phosphatidylglycerophosphatase and protein-tyrosine phosphatase dephosphorylates PGP to form phosphatidylglycerol (PG). Last, cardiolipin synthase catalyzes the synthesis of cardiolipin by transferring a phosphatidyl group from a second CDP-diacylglycerol to PG. It requires a divalent metal cation cofactor.

References
PMID 3027100, PMID 3755721, PMID 3015943, PMID 1721057, PMID 16682971, PMID 16141072